D-Alanine metabolism in an organism or community that the file does not name
Subsystem of BF_SR_Cellulose (itsamit/BovineGut), a genome-scale metabolic model of an organism or community that the file does not name. It holds 4 reactions and 3 genes.
The model file names no subsystems; reactions are grouped by the subsystem or pathway that their identifiers have in BiGG, VMH, KEGG or MetaCyc, so a group may be only a fragment of its pathway.

1. alanine racemase (rxn00283_c0sr), EC 5.1.1.1
   L-Alanine ⇌ D-Alanine  (c0sr)
   Genes: fig|6666666.1104745.peg.2656 or fig|6666666.1104745.peg.1977

2. D-AlanineD-Alanine ligase (ADP-forming) (rxn00851_c0sr), EC 6.3.2.4
   ATP + 2 D-Alanine → H+ + Phosphate + Ala-Ala + ADP  (c0sr)
   Genes: unknown gene

3. alanine racemase (rxn00283_c0bf), EC 5.1.1.1
   L-Alanine ⇌ D-Alanine  (c0bf)
   Genes: fig|6666666.1032887.peg.2349

4. D-AlanineD-Alanine ligase (ADP-forming) (rxn00851_c0bf), EC 6.3.2.4
   2 D-Alanine + ATP → ADP + Ala-Ala + Phosphate + H+  (c0bf)
   Genes: unknown gene

Genes: fig|6666666.1104745.peg.2656, fig|6666666.1104745.peg.1977, fig|6666666.1032887.peg.2349